Result_E_coli_K12_iJO1366 (ankueken/SCC): Transport, Outer Membrane Porin (part 1 of 2)
Organism: Escherichia coli str. K-12 substr. MG1655
270 reactions and 7 genes.

1. (R)-Propane-1,2-diol transport via diffusion (extracellular to periplasm)
   (R)-Propane-1,2-diol [extracellular space] <=> (R)-Propane-1,2-diol [periplasm]
   Genes: phoE [b0241] or ompF [b0929] or ompN [b1377] or ompC [b2215]

2. (S)-Propane-1,2-diol transport via diffusion (extracellular to periplasm)
   (S)-Propane-1,2-diol [extracellular space] <=> (S)-Propane-1,2-diol [periplasm]
   Genes: phoE [b0241] or ompF [b0929] or ompN [b1377] or ompC [b2215]

3. 23cAMP transport via diffusion (extracellular to periplasm)
   2',3'-Cyclic AMP [extracellular space] <=> 2',3'-Cyclic AMP [periplasm]
   Genes: phoE [b0241] or ompF [b0929] or ompN [b1377] or ompC [b2215]

4. 23cCMP transport via diffusion (extracellular to periplasm)
   2',3'-Cyclic CMP [extracellular space] <=> 2',3'-Cyclic CMP [periplasm]
   Genes: phoE [b0241] or ompF [b0929] or ompN [b1377] or ompC [b2215]

5. 23cGMP transport via diffusion (extracellular to periplasm)
   2',3'-Cyclic GMP [extracellular space] <=> 2',3'-Cyclic GMP [periplasm]
   Genes: phoE [b0241] or ompF [b0929] or ompN [b1377] or ompC [b2215]

6. 23cUMP transport via diffusion (extracellular to periplasm)
   2',3'-Cyclic UMP [extracellular space] <=> 2',3'-Cyclic UMP [periplasm]
   Genes: phoE [b0241] or ompF [b0929] or ompN [b1377] or ompC [b2215]

7. 2,3-diaminopropionate transport via diffusion
   2,3-diaminopropionate [extracellular space] <=> 2,3-diaminopropionate [periplasm]
   Genes: phoE [b0241] or ompF [b0929] or ompN [b1377] or ompC [b2215]

8. meso-2,6-Diaminoheptanedioate transport via diffusion (extracellular to periplasm)
   meso-2,6-Diaminoheptanedioate [extracellular space] <=> meso-2,6-Diaminoheptanedioate [periplasm]
   Genes: phoE [b0241] or ompF [b0929] or ompN [b1377] or ompC [b2215]

9. dihydroxyphenylacetaldehyde transport via diffusion (extracellular to periplasm)
   3,4-Dihydroxyphenylacetaldehyde [extracellular space] <=> 3,4-Dihydroxyphenylacetaldehyde [periplasm]
   Genes: phoE [b0241] or ompF [b0929] or ompN [b1377] or ompC [b2215]

10. 3AMP transport via diffusion (extracellular to periplasm)
   3'-AMP [extracellular space] <=> 3'-AMP [periplasm]
   Genes: phoE [b0241] or ompF [b0929] or ompN [b1377] or ompC [b2215]

11. 3CMP transport via diffusion (extracellular to periplasm)
   3'-cmp [extracellular space] <=> 3'-cmp [periplasm]
   Genes: phoE [b0241] or ompF [b0929] or ompN [b1377] or ompC [b2215]

12. 3GMP transport via diffusion (extracellular to periplasm)
   3'-GMP [extracellular space] <=> 3'-GMP [periplasm]
   Genes: ompF [b0929] or ompN [b1377] or ompC [b2215] or phoE [b0241]

13. 3-hydroxypropionate transport via diffusion (extracellular to periplasm)
   3-Hydroxypropanoate [extracellular space] <=> 3-Hydroxypropanoate [periplasm]
   Genes: ompN [b1377] or ompF [b0929] or ompC [b2215] or phoE [b0241]

14. LalaDgluMdap (tripeptide) transport via diffusion (extracellular to periplasm)
   L-alanine-D-glutamate-meso-2,6-diaminoheptanedioate [extracellular space] <=> L-alanine-D-glutamate-meso-2,6-diaminoheptanedioate [periplasm]
   Genes: phoE [b0241] or ompF [b0929] or ompN [b1377] or ompC [b2215]

15. 3UMP transport via diffusion (extracellular to periplasm)
   3'-UMP [extracellular space] <=> 3'-UMP [periplasm]
   Genes: phoE [b0241] or ompF [b0929] or ompN [b1377] or ompC [b2215]

16. 4-hydroxyphenylacetaldehyde transport via diffusion (extracellular to periplasm)
   4-Hydroxyphenylacetaldehyde [extracellular space] <=> 4-Hydroxyphenylacetaldehyde [periplasm]
   Genes: phoE [b0241] or ompF [b0929] or ompN [b1377] or ompC [b2215]

17. LalaDgluMdapDala (pentapeptide) transport via diffusion (extracellular to periplasm)
   L-alanine-D-glutamate-meso-2,6-diaminoheptanedioate-D-alanine [extracellular space] <=> L-alanine-D-glutamate-meso-2,6-diaminoheptanedioate-D-alanine [periplasm]
   Genes: phoE [b0241] or ompF [b0929] or ompN [b1377] or ompC [b2215]

18. 5-Dehydro-D-gluconate transport via diffusion (extracellular to periplasm)
   5-Dehydro-D-gluconate [extracellular space] <=> 5-Dehydro-D-gluconate [periplasm]
   Genes: phoE [b0241] or ompF [b0929] or ompC [b2215] or ompN [b1377]

19. 5-Methylthio-D-ribose transport via proton diffusion (extracellular to periplasm)
   5-Methylthio-D-ribose [extracellular space] <=> 5-Methylthio-D-ribose [periplasm]
   Genes: ompN [b1377] or ompF [b0929] or ompC [b2215] or phoE [b0241]

20. 4-aminobutyrate transport via diffusion (extracellular to periplasm)
   4-Aminobutanoate [extracellular space] <=> 4-Aminobutanoate [periplasm]
   Genes: phoE [b0241] or ompF [b0929] or ompN [b1377] or ompC [b2215]

21. acetoacetate transport via diffusion (extracellular to periplasm)
   Acetoacetate [extracellular space] <=> Acetoacetate [periplasm]
   Genes: phoE [b0241] or ompF [b0929] or ompN [b1377] or ompC [b2215]

22. acetaldehyde transport via diffusion (extracellular to periplasm)
   Acetaldehyde [extracellular space] <=> Acetaldehyde [periplasm]
   Genes: phoE [b0241] or ompF [b0929] or ompN [b1377] or ompC [b2215]

23. N-acetyl-D-galactosamine 1-phosphate transport via diffusion (extracellular to periplasm)
   N-Acetyl-D-galactosamine 1-phosphate [extracellular space] <=> N-Acetyl-D-galactosamine 1-phosphate [periplasm]
   Genes: phoE [b0241] or ompF [b0929] or ompN [b1377] or ompC [b2215]

24. N-acetyl-D-galactosamine transport via diffusion (extracellular to periplasm)
   N-Acetyl-D-galactosamine [extracellular space] <=> N-Acetyl-D-galactosamine [periplasm]
   Genes: phoE [b0241] or ompF [b0929] or ompN [b1377] or ompC [b2215]

25. N-acetyl-D-glucosamine 1-phosphate transport via diffusion (extracellular to periplasm)
   N-Acetyl-D-glucosamine 1-phosphate [extracellular space] <=> N-Acetyl-D-glucosamine 1-phosphate [periplasm]
   Genes: phoE [b0241] or ompF [b0929] or ompN [b1377] or ompC [b2215]

26. N-Acetyl-D-glucosamine transport via diffusion (extracellular to periplasm)
   N-Acetyl-D-glucosamine [extracellular space] <=> N-Acetyl-D-glucosamine [periplasm]
   Genes: phoE [b0241] or ompF [b0929] or ompN [b1377] or ompC [b2215]

27. N-acetyl-D-mannosamine transport via diffusion (extracellular to periplasm)
   N-Acetyl-D-mannosamine [extracellular space] <=> N-Acetyl-D-mannosamine [periplasm]
   Genes: phoE [b0241] or ompF [b0929] or ompN [b1377] or ompC [b2215]

28. N-acetylmuramate transport via diffusion (extracellular to periplasm)
   N-Acetylmuramate [extracellular space] => N-Acetylmuramate [periplasm]
   Genes: phoE [b0241] or ompF [b0929] or ompN [b1377] or ompC [b2215]

29. O-Acetyl-L-serine transport via diffusion (extracellular to periplasm)
   O-Acetyl-L-serine [extracellular space] <=> O-Acetyl-L-serine [periplasm]
   Genes: ompN [b1377] or ompC [b2215] or phoE [b0241] or ompF [b0929]

30. Acetate transport via diffusion (extracellular to periplasm)
   Acetate [extracellular space] <=> Acetate [periplasm]
   Genes: phoE [b0241] or ompF [b0929] or ompN [b1377] or ompC [b2215]

31. adenine transport via diffusion (extracellular to periplasm)
   Adenine [extracellular space] <=> Adenine [periplasm]
   Genes: phoE [b0241] or ompF [b0929] or ompN [b1377] or ompC [b2215]

32. agmatine transport via diffusion (extracellular to periplasm)
   Agmatine [extracellular space] <=> Agmatine [periplasm]
   Genes: phoE [b0241] or ompF [b0929] or ompN [b1377] or ompC [b2215]

33. alpha-ketoglutarate transport via diffusion (extracellular to periplasm)
   2-Oxoglutarate [extracellular space] <=> 2-Oxoglutarate [periplasm]
   Genes: phoE [b0241] or ompF [b0929] or ompN [b1377] or ompC [b2215]

34. D-alanyl-D-alanine (DalaDala) transport via diffusion (extracellular to periplasm)
   D-Alanyl-D-alanine [extracellular space] <=> D-Alanyl-D-alanine [periplasm]
   Genes: phoE [b0241] or ompF [b0929] or ompN [b1377] or ompC [b2215]

35. L-alanine transport via diffusion (extracellular to periplasm)
   L-Alanine [extracellular space] <=> L-Alanine [periplasm]
   Genes: phoE [b0241] or ompF [b0929] or ompN [b1377] or ompC [b2215]

36. allantoin transport via diffusion (extracellular to periplasm)
   Allantoin [extracellular space] <=> Allantoin [periplasm]
   Genes: phoE [b0241] or ompF [b0929] or ompN [b1377] or ompC [b2215]

37. Allose transport via diffusion (extracellular to periplasm)
   D-Allose [extracellular space] <=> D-Allose [periplasm]
   Genes: phoE [b0241] or ompF [b0929] or ompN [b1377] or ompC [b2215]

38. AMP transport via diffusion (extracellular to periplasm)
   AMP [extracellular space] <=> AMP [periplasm]
   Genes: ompC [b2215] or ompF [b0929] or ompN [b1377] or phoE [b0241]

39. GlcNAc-anhMurNAc transport via diffusion (extracellular to periplasm)
   N-Acetyl-D-glucosamine(anhydrous)N-Acetylmuramic acid [extracellular space] <=> N-Acetyl-D-glucosamine(anhydrous)N-Acetylmuramic acid [periplasm]
   Genes: phoE [b0241] or ompF [b0929] or ompN [b1377] or ompC [b2215]

40. arbutin transport via diffusion (extracellular to periplasm)
   Arbutin [extracellular space] => Arbutin [periplasm]
   Genes: ompC [b2215] or ompN [b1377] or phoE [b0241] or ompF [b0929]

41. L-arabinose transport via diffusion (extracellular to periplasm)
   L-Arabinose [extracellular space] <=> L-Arabinose [periplasm]
   Genes: phoE [b0241] or ompF [b0929] or ompN [b1377] or ompC [b2215]

42. L-arginine transport via diffusion (extracellular to periplasm)
   L-Arginine [extracellular space] <=> L-Arginine [periplasm]
   Genes: phoE [b0241] or ompF [b0929] or ompN [b1377] or ompC [b2215]

43. L-ascorbate transport via diffusion (extracellular to periplasm)
   L-Ascorbate [extracellular space] <=> L-Ascorbate [periplasm]
   Genes: phoE [b0241] or ompF [b0929] or ompN [b1377] or ompC [b2215]

44. L-asparagine transport via diffusion (extracellular to periplasm)
   L-Asparagine [extracellular space] <=> L-Asparagine [periplasm]
   Genes: phoE [b0241] or ompF [b0929] or ompN [b1377] or ompC [b2215]

45. arsenite transport via diffusion (extracellular to periplasm)
   arsenite [extracellular space] <=> arsenite [periplasm]
   Genes: phoE [b0241] or ompF [b0929] or ompN [b1377] or ompC [b2215]

46. L-aspartate transport via diffusion (extracellular to periplasm)
   L-Aspartate [extracellular space] <=> L-Aspartate [periplasm]
   Genes: phoE [b0241] or ompF [b0929] or ompN [b1377] or ompC [b2215]

47. beta-alanine transport via diffusion (extracellular to periplasm)
   beta-Alanine [extracellular space] <=> beta-Alanine [periplasm]
   Genes: phoE [b0241] or ompF [b0929] or ompN [b1377] or ompC [b2215]

48. Biotin transport via diffusion (extracellular to periplasm)
   Biotin [extracellular space] <=> Biotin [periplasm]
   Genes: ompC [b2215] or ompN [b1377] or phoE [b0241] or ompF [b0929]

49. butanesulfonate transport via diffusion (extracellular to periplasm)
   butanesulfonate [extracellular space] <=> butanesulfonate [periplasm]
   Genes: phoE [b0241] or ompF [b0929] or ompN [b1377] or ompC [b2215]

50. Butyrate transport via diffusion (extracellular to periplasm)
   Butyrate (n-C4:0) [extracellular space] <=> Butyrate (n-C4:0) [periplasm]
   Genes: phoE [b0241] or ompF [b0929] or ompN [b1377] or ompC [b2215]

51. calcium (Ca+2) transport via diffusion (extracellular to periplasm), EC 3.6.3.8
   Calcium [extracellular space] <=> Calcium [periplasm]
   Genes: phoE [b0241] or ompF [b0929] or ompN [b1377] or ompC [b2215]

52. cadmium (Cd+2) transport via diffusion (extracellular to periplasm)
   Cadmium [extracellular space] <=> Cadmium [periplasm]
   Genes: phoE [b0241] or ompF [b0929] or ompN [b1377] or ompC [b2215]

53. L-Cysteinylglycine transport via diffusion (extracellular to periplasm)
   Cys-Gly [extracellular space] <=> Cys-Gly [periplasm]
   Genes: phoE [b0241] or ompF [b0929] or ompN [b1377] or ompC [b2215]

54. choline transport via diffusion (extracellular to periplasm)
   Choline [extracellular space] <=> Choline [periplasm]
   Genes: phoE [b0241] or ompF [b0929] or ompN [b1377] or ompC [b2215]

55. chitobiose transport via diffusion (extracellular to periplasm)
   N,N'-diacetylchitobiose [extracellular space] <=> N,N'-diacetylchitobiose [periplasm]
   Genes: ompC [b2215] or ompF [b0929] or ompN [b1377] or phoE [b0241]

56. citrate transport via diffusion (extracellular to periplasm)
   Citrate [extracellular space] <=> Citrate [periplasm]
   Genes: phoE [b0241] or ompF [b0929] or ompN [b1377] or ompC [b2215]

57. chloride (Cl-1) transport via diffusion (extracellular to periplasm)
   Chloride [extracellular space] <=> Chloride [periplasm]
   Genes: phoE [b0241] or ompF [b0929] or ompN [b1377] or ompC [b2215]

58. CMP transport via diffusion (extracellular to periplasm)
   CMP [extracellular space] <=> CMP [periplasm]
   Genes: phoE [b0241] or ompF [b0929] or ompN [b1377] or ompC [b2215]

59. Chloramphenicol transport via diffusion (extracellular to periplasm)
   Chloramphenicol [extracellular space] <=> Chloramphenicol [periplasm]
   Genes: ompN [b1377] or ompC [b2215] or ompF [b0929] or phoE [b0241]

60. CO2 transport via diffusion (extracellular to periplasm)
   CO2 [extracellular space] <=> CO2 [periplasm]
   Genes: phoE [b0241] or ompF [b0929] or ompN [b1377] or ompC [b2215]

61. cobalt (Co+2) transport via diffusion (extracellular to periplasm)
   Co2+ [extracellular space] <=> Co2+ [periplasm]
   Genes: phoE [b0241] or ompF [b0929] or ompN [b1377] or ompC [b2215]

62. D-carnitine transport via diffusion (extracellular to periplasm)
   D-Carnitine [extracellular space] <=> D-Carnitine [periplasm]
   Genes: ompN [b1377] or ompC [b2215] or ompF [b0929] or phoE [b0241]

63. L-carnitine transport via diffusion (extracellular to periplasm)
   L-Carnitine [extracellular space] <=> L-Carnitine [periplasm]
   Genes: phoE [b0241] or ompF [b0929] or ompN [b1377] or ompC [b2215]

64. cytosine transport via diffusion (extracellular to periplasm)
   Cytosine [extracellular space] <=> Cytosine [periplasm]
   Genes: phoE [b0241] or ompF [b0929] or ompN [b1377] or ompC [b2215]

65. copper (Cu+2) transport via diffusion (extracellular to periplasm)
   Cu2+ [extracellular space] <=> Cu2+ [periplasm]
   Genes: ompC [b2215] or phoE [b0241] or ompF [b0929] or ompN [b1377]

66. copper (Cu+1) transport via diffusion (extracellular to periplasm)
   Cu+ [extracellular space] <=> Cu+ [periplasm]
   Genes: phoE [b0241] or ompF [b0929] or ompN [b1377] or ompC [b2215]

67. Cyanide transport via diffusion (extracellular to periplasm)
   Hydrogen cyanide [extracellular space] <=> Hydrogen cyanide [periplasm]
   Genes: phoE [b0241] or ompF [b0929] or ompN [b1377] or ompC [b2215]

68. Cyanate transport via diffusion (extracellular to periplasm)
   Cyanate [extracellular space] <=> Cyanate [periplasm]
   Genes: phoE [b0241] or ompF [b0929] or ompN [b1377] or ompC [b2215]

69. D-cysteine transport via diffusion (extracellular to periplasm)
   D-Cysteine [extracellular space] <=> D-Cysteine [periplasm]
   Genes: phoE [b0241] or ompF [b0929] or ompN [b1377] or ompC [b2215]

70. L-cysteine transport via diffusion (extracellular to periplasm)
   L-Cysteine [extracellular space] <=> L-Cysteine [periplasm]
   Genes: phoE [b0241] or ompF [b0929] or ompN [b1377] or ompC [b2215]

71. cytidine transport via diffusion (extracellular to periplasm)
   Cytidine [extracellular space] <=> Cytidine [periplasm]
   Genes: phoE [b0241] or ompF [b0929] or ompN [b1377] or ompC [b2215]

72. D-lactate transport via diffusion (extracellular to periplasm)
   D-Lactate [extracellular space] <=> D-Lactate [periplasm]
   Genes: phoE [b0241] or ompF [b0929] or ompN [b1377] or ompC [b2215]

73. D-Alanine transport via diffusion (extracellular to periplasm)
   D-Alanine [extracellular space] <=> D-Alanine [periplasm]
   Genes: phoE [b0241] or ompF [b0929] or ompN [b1377] or ompC [b2215]

74. dAMP transport via diffusion (extracellular to periplasm)
   dAMP [extracellular space] <=> dAMP [periplasm]
   Genes: phoE [b0241] or ompF [b0929] or ompN [b1377] or ompC [b2215]

75. 1,5-Diaminopentane transport via diffusion (extracellular to periplasm)
   1,5-Diaminopentane [extracellular space] <=> 1,5-Diaminopentane [periplasm]
   Genes: phoE [b0241] or ompF [b0929] or ompN [b1377] or ompC [b2215]

76. Decanoate transport via diffusion (extracellular to periplasm)
   Decanoate (n-C10:0) [extracellular space] <=> Decanoate (n-C10:0) [periplasm]
   Genes: phoE [b0241] or ompF [b0929] or ompN [b1377] or ompC [b2215]

77. dCMP transport via diffusion (extracellular to periplasm)
   dCMP [extracellular space] <=> dCMP [periplasm]
   Genes: phoE [b0241] or ompF [b0929] or ompN [b1377] or ompC [b2215]

78. 2-dehydro-3-deoxy-D-gluconate transport via diffusion (extracellular to periplasm)
   2-Dehydro-3-deoxy-D-gluconate [extracellular space] <=> 2-Dehydro-3-deoxy-D-gluconate [periplasm]
   Genes: ompF [b0929] or ompN [b1377] or ompC [b2215] or phoE [b0241]

79. dGMP transport via diffusion (extracellular to periplasm)
   dGMP [extracellular space] <=> dGMP [periplasm]
   Genes: phoE [b0241] or ompF [b0929] or ompN [b1377] or ompC [b2215]

80. deoxyguanosine transport via diffusion (extracellular to periplasm)
   Deoxyguanosine [extracellular space] <=> Deoxyguanosine [periplasm]
   Genes: phoE [b0241] or ompF [b0929] or ompN [b1377] or ompC [b2215]

81. Dihydroxyacetone transport via diffusion (extracellular to periplasm)
   Dihydroxyacetone [extracellular space] <=> Dihydroxyacetone [periplasm]
   Genes: phoE [b0241] or ompF [b0929] or ompN [b1377] or ompC [b2215]

82. dIMP transport via diffusion (extracellular to periplasm)
   dIMP [extracellular space] <=> dIMP [periplasm]
   Genes: phoE [b0241] or ompF [b0929] or ompN [b1377] or ompC [b2215]

83. deoxyinosine transport via diffusion (extracellular to periplasm)
   Deoxyinosine [extracellular space] <=> Deoxyinosine [periplasm]
   Genes: phoE [b0241] or ompF [b0929] or ompN [b1377] or ompC [b2215]

84. Dimethyl sulfoxide transport via diffusion (extracellular to periplasm)
   Dimethyl sulfoxide [extracellular space] <=> Dimethyl sulfoxide [periplasm]
   Genes: phoE [b0241] or ompF [b0929] or ompN [b1377] or ompC [b2215]

85. Dimethyl sulfide transport via diffusion (extracellular to periplasm)
   Dimethyl sulfide [extracellular space] <=> Dimethyl sulfide [periplasm]
   Genes: phoE [b0241] or ompF [b0929] or ompN [b1377] or ompC [b2215]

86. dopamine transport via diffusion (extracellular to periplasm)
   Dopamine [extracellular space] <=> Dopamine [periplasm]
   Genes: phoE [b0241] or ompF [b0929] or ompN [b1377] or ompC [b2215]

87. Doxorubicin transport via diffusion (extracellular to periplasm)
   doxorubicin [extracellular space] <=> doxorubicin [periplasm]
   Genes: ompN [b1377] or ompC [b2215] or ompF [b0929] or phoE [b0241]

88. D-serine transport via diffusion (extracellular to periplasm)
   D-Serine [extracellular space] <=> D-Serine [periplasm]
   Genes: phoE [b0241] or ompF [b0929] or ompN [b1377] or ompC [b2215]

89. dTMP transport via diffusion (extracellular to periplasm)
   dTMP [extracellular space] <=> dTMP [periplasm]
   Genes: phoE [b0241] or ompF [b0929] or ompN [b1377] or ompC [b2215]

90. dUMP transport via diffusion (extracellular to periplasm)
   dUMP [extracellular space] <=> dUMP [periplasm]
   Genes: phoE [b0241] or ompF [b0929] or ompN [b1377] or ompC [b2215]

91. ethanolamine transport via diffusion (extracellular)
   Ethanolamine [extracellular space] <=> Ethanolamine [periplasm]
   Genes: phoE [b0241] or ompF [b0929] or ompN [b1377] or ompC [b2215]

92. ethanesulfonate transport via diffusion (extracellular to periplasm)
   ethanesulfonate [extracellular space] <=> ethanesulfonate [periplasm]
   Genes: phoE [b0241] or ompF [b0929] or ompN [b1377] or ompC [b2215]

93. ethanol transport via diffusion (extracellular to periplasm)
   Ethanol [extracellular space] <=> Ethanol [periplasm]
   Genes: phoE [b0241] or ompF [b0929] or ompN [b1377] or ompC [b2215]

94. fructose 6-phosphate transport via diffusion (extracellular to periplasm)
   D-Fructose 6-phosphate [extracellular space] <=> D-Fructose 6-phosphate [periplasm]
   Genes: phoE [b0241] or ompF [b0929] or ompN [b1377] or ompC [b2215]

95. formaldehyde transport via diffusion (extracellular to periplasm)
   Formaldehyde [extracellular space] <=> Formaldehyde [periplasm]
   Genes: phoE [b0241] or ompF [b0929] or ompN [b1377] or ompC [b2215]

96. iron (II) transport via diffusion (extracellular to periplasm)
   Fe2+ [extracellular space] <=> Fe2+ [periplasm]
   Genes: phoE [b0241] or ompF [b0929] or ompN [b1377] or ompC [b2215]

97. iron (III) transport via diffusion (extracellular to periplasm)
   Fe3+ [extracellular space] <=> Fe3+ [periplasm]
   Genes: phoE [b0241] or ompF [b0929] or ompN [b1377] or ompC [b2215]

98. formate transport via diffusion (extracellular to periplasm)
   Formate [extracellular space] <=> Formate [periplasm]
   Genes: phoE [b0241] or ompF [b0929] or ompN [b1377] or ompC [b2215]

99. fructoselysine transporter via diffusion (extracellular)
   fructoselysine [extracellular space] <=> fructoselysine [periplasm]
   Genes: phoE [b0241] or ompF [b0929] or ompN [b1377] or ompC [b2215]

100. D-fructuronate transport via diffusion (extracellular)
   D-Fructuronate [extracellular space] <=> D-Fructuronate [periplasm]
   Genes: phoE [b0241] or ompF [b0929] or ompN [b1377] or ompC [b2215]

101. D-fructose transport via diffusion (extracellular to periplasm)
   D-Fructose [extracellular space] <=> D-Fructose [periplasm]
   Genes: phoE [b0241] or ompF [b0929] or ompN [b1377] or ompC [b2215]

102. L-fucose transport via diffusion (extracellular to periplasm)
   L-Fucose [extracellular space] <=> L-Fucose [periplasm]
   Genes: phoE [b0241] or ompF [b0929] or ompN [b1377] or ompC [b2215]

103. Fumarate transport via diffusion (extracellular to periplasm)
   Fumarate [extracellular space] <=> Fumarate [periplasm]
   Genes: phoE [b0241] or ompF [b0929] or ompN [b1377] or ompC [b2215]

104. Fusidic acid transport via diffusion (extracellular to periplasm)
   fusidic acid [extracellular space] <=> fusidic acid [periplasm]
   Genes: ompN [b1377] or ompC [b2215] or ompF [b0929] or phoE [b0241]

105. D-glucose 1-phosphate transport via diffusion
   D-Glucose 1-phosphate [extracellular space] <=> D-Glucose 1-phosphate [periplasm]
   Genes: phoE [b0241] or ompF [b0929] or ompN [b1377] or ompC [b2215]

106. glycero-3-phosphocholine transport via diffusion (extracellular to periplasm)
   sn-Glycero-3-phosphocholine [extracellular space] <=> sn-Glycero-3-phosphocholine [periplasm]
   Genes: phoE [b0241] or ompF [b0929] or ompN [b1377] or ompC [b2215]

107. glycero-3-phosphoethanolamine transport via diffusion (extracellular to periplasm)
   sn-Glycero-3-phosphoethanolamine [extracellular space] <=> sn-Glycero-3-phosphoethanolamine [periplasm]
   Genes: ompF [b0929] or ompN [b1377] or ompC [b2215] or phoE [b0241]

108. glycerophoglycerol transport via diffusion (extracellular to periplasm)
   Glycerophosphoglycerol [extracellular space] <=> Glycerophosphoglycerol [periplasm]
   Genes: phoE [b0241] or ompF [b0929] or ompN [b1377] or ompC [b2215]

109. glycero-3-phospho-1-inositol transport via diffusion (extracellular to periplasm)
   sn-Glycero-3-phospho-1-inositol [extracellular space] <=> sn-Glycero-3-phospho-1-inositol [periplasm]
   Genes: phoE [b0241] or ompF [b0929] or ompN [b1377] or ompC [b2215]

110. glycerophosphserine transport via diffusion (extracellular to periplasm)
   Glycerophosphoserine [extracellular space] <=> Glycerophosphoserine [periplasm]
   Genes: phoE [b0241] or ompF [b0929] or ompN [b1377] or ompC [b2215]

111. glucose 6-phosphate transport via diffusion (extracellular to periplasm)
   D-Glucose 6-phosphate [extracellular space] <=> D-Glucose 6-phosphate [periplasm]
   Genes: phoE [b0241] or ompF [b0929] or ompN [b1377] or ompC [b2215]

112. D-galactose 1-phosphate transport via diffusion (extracellular to periplasm)
   alpha-D-Galactose 1-phosphate [extracellular space] <=> alpha-D-Galactose 1-phosphate [periplasm]
   Genes: phoE [b0241] or ompF [b0929] or ompN [b1377] or ompC [b2215]

113. beta D-galactose transport via diffusion (extracellular to periplasm)
   beta D-Galactose [extracellular space] <=> beta D-Galactose [periplasm]
   Genes: phoE [b0241] or ompF [b0929] or ompN [b1377] or ompC [b2215]

114. L-galactonate transport via diffusion (extracellular to periplasm)
   L-Galactonate [extracellular space] <=> L-Galactonate [periplasm]
   Genes: ompC [b2215] or ompN [b1377] or ompF [b0929] or phoE [b0241]

115. D-galactonate transport via diffusion (extracellular to periplasm)
   D-Galactonate [extracellular space] <=> D-Galactonate [periplasm]
   Genes: phoE [b0241] or ompF [b0929] or ompN [b1377] or ompC [b2215]

116. D-galactarte transport via diffusion (extracellular to periplasm)
   D-Galactarate [extracellular space] <=> D-Galactarate [periplasm]
   Genes: phoE [b0241] or ompF [b0929] or ompN [b1377] or ompC [b2215]

117. Galactitol transport via diffusion (extracellular to periplasm)
   Galactitol [extracellular space] <=> Galactitol [periplasm]
   Genes: phoE [b0241] or ompF [b0929] or ompN [b1377] or ompC [b2215]

118. D-galacturonate transport via diffusion (extracellular to periplasm)
   D-Galacturonate [extracellular space] <=> D-Galacturonate [periplasm]
   Genes: phoE [b0241] or ompF [b0929] or ompN [b1377] or ompC [b2215]

119. D-galactose transport via diffusion (extracellular to periplasm)
   D-Galactose [extracellular space] <=> D-Galactose [periplasm]
   Genes: phoE [b0241] or ompF [b0929] or ompN [b1377] or ompC [b2215]

120. D-glucosamine 6-phosphate transport via diffusion (extracellular to periplasm)
   D-Glucosamine 6-phosphate [extracellular space] <=> D-Glucosamine 6-phosphate [periplasm]
   Genes: phoE [b0241] or ompF [b0929] or ompN [b1377] or ompC [b2215]

121. D-glucosamine transport via diffusion (extracellular to periplasm)
   D-Glucosamine [extracellular space] <=> D-Glucosamine [periplasm]
   Genes: phoE [b0241] or ompF [b0929] or ompN [b1377] or ompC [b2215]

122. gamma-butyrobetaine transport via diffusion (extracellular to periplasm)
   gamma-butyrobetaine [extracellular space] <=> gamma-butyrobetaine [periplasm]
   Genes: phoE [b0241] or ompF [b0929] or ompN [b1377] or ompC [b2215]

123. GDP transport via diffusion (extracellular to periplasm)
   GDP [extracellular space] <=> GDP [periplasm]
   Genes: ompN [b1377] or ompC [b2215] or ompF [b0929] or phoE [b0241]

124. D-gluconate transport via diffusion (extracellular to periplasm)
   D-Gluconate [extracellular space] <=> D-Gluconate [periplasm]
   Genes: phoE [b0241] or ompF [b0929] or ompN [b1377] or ompC [b2215]

125. D-glucarate transport via diffusion (extracellular to periplasm)
   D-Glucarate [extracellular space] <=> D-Glucarate [periplasm]
   Genes: phoE [b0241] or ompF [b0929] or ompN [b1377] or ompC [b2215]

126. D-glucuronate 1-phosphate transport via diffusion (extracellular to periplasm)
   D-Glucuronate 1-phosphate [extracellular space] <=> D-Glucuronate 1-phosphate [periplasm]
   Genes: phoE [b0241] or ompF [b0929] or ompN [b1377] or ompC [b2215]

127. D-glucuronat transport via diffusion (extracellular to periplasm)
   D-Glucuronate [extracellular space] <=> D-Glucuronate [periplasm]
   Genes: phoE [b0241] or ompF [b0929] or ompN [b1377] or ompC [b2215]

128. glucose transport via diffusion (extracellular to periplasm)
   D-Glucose [extracellular space] <=> D-Glucose [periplasm]
   Genes: phoE [b0241] or ompF [b0929] or ompN [b1377] or ompC [b2215]

129. L-glutamine transport via diffusion (extracellular to periplasm)
   L-Glutamine [extracellular space] <=> L-Glutamine [periplasm]
   Genes: phoE [b0241] or ompF [b0929] or ompN [b1377] or ompC [b2215]

130. L-glutamate transport via diffusion (extracellular to periplasm)
   L-Glutamate [extracellular space] <=> L-Glutamate [periplasm]
   Genes: phoE [b0241] or ompF [b0929] or ompN [b1377] or ompC [b2215]

131. Glyceraldehyde transport via diffusion (extracellular to periplasm)
   D-Glyceraldehyde [extracellular space] <=> D-Glyceraldehyde [periplasm]
   Genes: phoE [b0241] or ompF [b0929] or ompN [b1377] or ompC [b2215]

132. Glycine betaine transport via diffusion (extracellular to periplasm)
   Glycine betaine [extracellular space] <=> Glycine betaine [periplasm]
   Genes: phoE [b0241] or ompF [b0929] or ompN [b1377] or ompC [b2215]

133. Glycerol-2-phosphate transport via diffusion (extracellular to periplasm)
   Glycerol 2-phosphate [extracellular space] <=> Glycerol 2-phosphate [periplasm]
   Genes: ompC [b2215] or phoE [b0241] or ompF [b0929] or ompN [b1377]